One subsystem of iECP_1309 (pascalaldo/bigg_models_data), a genome-scale metabolic model of an organism or community that the file does not name: 52 reactions and 3 genes.

- Thiosulfate + O-Acetyl-L-serine → Acetate + S-Sulfo-L-cysteine in the cytosol. O-acetyl-L-serine sulfhydrylase (EC 2.5.1.47), encoded by ECP_2444.
- 2 Reduced glutathione + Hydrogen peroxide → Oxidized glutathione + 2 H2O in the cytosol. glutathione peroxidase, encoded by ECP_1658.
- Putrescine [cytosol] + Agmatine [periplasm] ⇌ Putrescine [periplasm] + Agmatine [cytosol]. agmatine/putrescine antiporter (periplasm), encoded by ECP_0607.
- Iron → fe_e in the extracellular space. fe[e] Exchange, no gene assigned.
Boundary reactions, extracellular space, leaves the system: 4-Hydroxyphenylacetate; 4-Aminobenzoate; cis-Aconitate; Ferrioxamine-B; tricarballylate; Trithionate; 4-Hydroxy-L-threonine; Ferrioxamine-E; Phosphoenolpyruvate; 2-3-dihydroxybenzoylserine trimer; Tetrathionate; Salmochelin-S4; D-Tagatose; Oxaloacetate; Salmochelin-S2-Fe-III; Ferrioxamine-E-fe; L-Cystine; 2-3-dihydroxybenzoylserine trimer-Fe-III; 2-Deoxy-D-ribose; Ferrioxamine-B-fe; Salmochelin-S4-Fe-III; D-Glycerate-2-phosphate; Formamide; Membrane LPS mixture; Salmochelin-SX; 2-Aminoethylphosphonate; Isocitrate; O-antigen-x20-core-oligosaccharide-lipid-A; residual-atoms-of-reaction-DMBZIDSYN; Salmochelin-S2; N-Ribosylnicotinamide; Aminoimidazole-riboside; 1-deoxy-D-xylulose; 3-Phospho-D-glycerate; Undecaprenyl diphosphate galactose-rhamnose-mannose-abequose; Ferrioxamine-G-fe; Undecaprenyl diphosphate galactose-rhamnose-mannose-abequose-acetyl; L-gulonate; Ferrioxamine-G; Diacetyl; (R,R)-2,3-Butanediol; 1,3-Propanediol; Ribitol; cellobiose; Benzoate; D-Arabitol; KO-KDO-LIPID A.
Boundary reactions, extracellular space, closed by default: Chitobiose.

Genes: ECP_2444, ECP_1658, ECP_0607

Subsystem: Exchange